A KEGG organism pathway
Organism: Pectobacterium polonicum (Prokaryotes > Bacteria > Enterobacteria > Pectobacterium)
Derived from the reference map by orthology, which does not show that the pathway is active here.
Only part of this genome's gene assignments is listed here. (part 1 of 8)

Reaction sequence 1 (genes listed for only part of it):
1. Acetyl-[acyl-carrier protein] + Malonyl-[acyl-carrier protein] <=> Acetoacetyl-[acp]. Acetyl-[acyl-carrier protein] + Malonyl-[acyl-carrier protein] <=> Acetoacetyl-[acp] + CO2 + Acyl-carrier protein (R04355, EC 2.3.1.179, 2.3.1.41). Catalysed by 3-oxoacyl-[acyl-carrier-protein] synthase I: fabB (LW347_14355); 3-oxoacyl-[acyl-carrier-protein] synthase II: fabF (LW347_12710).
2. Acetoacetyl-[acp] <=> (3R)-3-Hydroxybutanoyl-[acyl-carrier protein]. Reaction R04533.
3. (3R)-3-Hydroxybutanoyl-[acyl-carrier protein] <=> But-2-enoyl-[acyl-carrier protein]. (3R)-3-Hydroxybutanoyl-[acyl-carrier protein] <=> But-2-enoyl-[acyl-carrier protein] + H2O (R04428, EC 4.2.1.59). Catalysed by 3-hydroxyacyl-[acyl-carrier protein] dehydratase / trans-2-decenoyl-[acyl-carrier protein] isomerase: fabA (LW347_12965); 3-hydroxyacyl-[acyl-carrier-protein] dehydratase: fabZ (LW347_05430).
4. But-2-enoyl-[acyl-carrier protein] <=> Butyryl-[acp]. Butyryl-[acp] + NAD+ <=> But-2-enoyl-[acyl-carrier protein] + NADH + H+ (R04429, EC 1.3.1.9). Catalysed by enoyl-[acyl-carrier protein] reductase I: fabI (LW347_11835). Alternatively: Butyryl-[acp] + NADP+ <=> But-2-enoyl-[acyl-carrier protein] + NADPH + H+ (R04430, EC 1.3.1.10). Catalysed by enoyl-[acyl-carrier protein] reductase I: fabI.
5. Butyryl-[acp] + Malonyl-[acyl-carrier protein] <=> 3-Oxohexanoyl-[acp]. Butyryl-[acp] + Malonyl-[acyl-carrier protein] <=> 3-Oxohexanoyl-[acp] + CO2 + Acyl-carrier protein (R04952, EC 2.3.1.179, 2.3.1.41). Catalysed by 3-oxoacyl-[acyl-carrier-protein] synthase I: fabB; 3-oxoacyl-[acyl-carrier-protein] synthase II: fabF.
6. 3-Oxohexanoyl-[acp] <=> (3R)-3-Hydroxyhexanoyl-[acyl-carrier protein]. Reaction R04953.
7. (3R)-3-Hydroxyhexanoyl-[acyl-carrier protein] <=> trans-Hex-2-enoyl-[acp]. (3R)-3-Hydroxyhexanoyl-[acyl-carrier protein] <=> trans-Hex-2-enoyl-[acp] + H2O (R04954, EC 4.2.1.59). Catalysed by 3-hydroxyacyl-[acyl-carrier protein] dehydratase / trans-2-decenoyl-[acyl-carrier protein] isomerase: fabA; 3-hydroxyacyl-[acyl-carrier-protein] dehydratase: fabZ.
8. trans-Hex-2-enoyl-[acp] <=> Hexanoyl-[acp]. Hexanoyl-[acp] + NAD+ <=> trans-Hex-2-enoyl-[acp] + NADH + H+ (R04955, EC 1.3.1.9). Catalysed by enoyl-[acyl-carrier protein] reductase I: fabI. Alternatively: Hexanoyl-[acp] + NADP+ <=> trans-Hex-2-enoyl-[acp] + NADPH + H+ (R04956, EC 1.3.1.10). Catalysed by enoyl-[acyl-carrier protein] reductase I: fabI.
9. Hexanoyl-[acp] + Malonyl-[acyl-carrier protein] <=> 3-Oxooctanoyl-[acp]. Hexanoyl-[acp] + Malonyl-[acyl-carrier protein] <=> 3-Oxooctanoyl-[acp] + CO2 + Acyl-carrier protein (R04957, EC 2.3.1.179, 2.3.1.41). Catalysed by 3-oxoacyl-[acyl-carrier-protein] synthase I: fabB; 3-oxoacyl-[acyl-carrier-protein] synthase II: fabF.
10. 3-Oxooctanoyl-[acp] <=> (3R)-3-Hydroxyoctanoyl-[acyl-carrier protein]. Reaction R04536.
11. (3R)-3-Hydroxyoctanoyl-[acyl-carrier protein] <=> trans-Oct-2-enoyl-[acp]. (3R)-3-Hydroxyoctanoyl-[acyl-carrier protein] <=> trans-Oct-2-enoyl-[acp] + H2O (R04537, EC 4.2.1.59). Catalysed by 3-hydroxyacyl-[acyl-carrier protein] dehydratase / trans-2-decenoyl-[acyl-carrier protein] isomerase: fabA; 3-hydroxyacyl-[acyl-carrier-protein] dehydratase: fabZ.
12. trans-Oct-2-enoyl-[acp] <=> Octanoyl-[acp]. Octanoyl-[acp] + NAD+ <=> trans-Oct-2-enoyl-[acp] + NADH + H+ (R04958, EC 1.3.1.9). Catalysed by enoyl-[acyl-carrier protein] reductase I: fabI. Alternatively: Octanoyl-[acp] + NADP+ <=> trans-Oct-2-enoyl-[acp] + NADPH + H+ (R04959, EC 1.3.1.10). Catalysed by enoyl-[acyl-carrier protein] reductase I: fabI.
13. Octanoyl-[acp] + Malonyl-[acyl-carrier protein] <=> 3-Oxodecanoyl-[acp]. Octanoyl-[acp] + Malonyl-[acyl-carrier protein] <=> 3-Oxodecanoyl-[acp] + CO2 + Acyl-carrier protein (R04960, EC 2.3.1.179, 2.3.1.41). Catalysed by 3-oxoacyl-[acyl-carrier-protein] synthase I: fabB; 3-oxoacyl-[acyl-carrier-protein] synthase II: fabF.
14. 3-Oxodecanoyl-[acp] <=> (3R)-3-Hydroxydecanoyl-[acyl-carrier protein]. Reaction R04534.
15. (3R)-3-Hydroxydecanoyl-[acyl-carrier protein] <=> trans-Dec-2-enoyl-[acp]. (3R)-3-Hydroxydecanoyl-[acyl-carrier protein] <=> trans-Dec-2-enoyl-[acp] + H2O (R04535, EC 4.2.1.59). Catalysed by 3-hydroxyacyl-[acyl-carrier protein] dehydratase / trans-2-decenoyl-[acyl-carrier protein] isomerase: fabA; 3-hydroxyacyl-[acyl-carrier-protein] dehydratase: fabZ.
16. trans-Dec-2-enoyl-[acp] <=> Decanoyl-[acp]. Decanoyl-[acp] + NAD+ <=> trans-Dec-2-enoyl-[acp] + NADH + H+ (R04961, EC 1.3.1.9). Catalysed by enoyl-[acyl-carrier protein] reductase I: fabI. Alternatively: Decanoyl-[acp] + NADP+ <=> trans-Dec-2-enoyl-[acp] + NADPH + H+ (R04962, EC 1.3.1.10). Catalysed by enoyl-[acyl-carrier protein] reductase I: fabI.
17. Decanoyl-[acp] + Malonyl-[acyl-carrier protein] <=> 3-Oxododecanoyl-[acp]. Decanoyl-[acp] + Malonyl-[acyl-carrier protein] <=> 3-Oxododecanoyl-[acp] + CO2 + Acyl-carrier protein (R04963, EC 2.3.1.179, 2.3.1.41). Catalysed by 3-oxoacyl-[acyl-carrier-protein] synthase I: fabB; 3-oxoacyl-[acyl-carrier-protein] synthase II: fabF.
18. 3-Oxododecanoyl-[acp] <=> (3R)-3-Hydroxydodecanoyl-[acyl-carrier protein]. Reaction R04964.
19. (3R)-3-Hydroxydodecanoyl-[acyl-carrier protein] <=> trans-Dodec-2-enoyl-[acp]. (3R)-3-Hydroxydodecanoyl-[acyl-carrier protein] <=> trans-Dodec-2-enoyl-[acp] + H2O (R04965, EC 4.2.1.59). Catalysed by 3-hydroxyacyl-[acyl-carrier protein] dehydratase / trans-2-decenoyl-[acyl-carrier protein] isomerase: fabA; 3-hydroxyacyl-[acyl-carrier-protein] dehydratase: fabZ.
20. trans-Dodec-2-enoyl-[acp] <=> Dodecanoyl-[acyl-carrier protein]. Dodecanoyl-[acyl-carrier protein] + NAD+ <=> trans-Dodec-2-enoyl-[acp] + NADH + H+ (R04724, EC 1.3.1.9). Catalysed by enoyl-[acyl-carrier protein] reductase I: fabI. Alternatively: Dodecanoyl-[acyl-carrier protein] + NADP+ <=> trans-Dodec-2-enoyl-[acp] + NADPH + H+ (R04725, EC 1.3.1.10). Catalysed by enoyl-[acyl-carrier protein] reductase I: fabI.
21. Dodecanoyl-[acyl-carrier protein] + Malonyl-[acyl-carrier protein] <=> 3-Oxotetradecanoyl-[acp]. Dodecanoyl-[acyl-carrier protein] + Malonyl-[acyl-carrier protein] <=> 3-Oxotetradecanoyl-[acp] + CO2 + Acyl-carrier protein (R04726, EC 2.3.1.179, 2.3.1.41). Catalysed by 3-oxoacyl-[acyl-carrier-protein] synthase I: fabB; 3-oxoacyl-[acyl-carrier-protein] synthase II: fabF.
22. 3-Oxotetradecanoyl-[acp] <=> (3R)-3-Hydroxytetradecanoyl-[acyl-carrier protein]. Reaction R04566.
23. (3R)-3-Hydroxytetradecanoyl-[acyl-carrier protein] <=> trans-Tetradec-2-enoyl-[acp]. (3R)-3-Hydroxytetradecanoyl-[acyl-carrier protein] <=> trans-Tetradec-2-enoyl-[acp] + H2O (R04568, EC 4.2.1.59). Catalysed by 3-hydroxyacyl-[acyl-carrier protein] dehydratase / trans-2-decenoyl-[acyl-carrier protein] isomerase: fabA; 3-hydroxyacyl-[acyl-carrier-protein] dehydratase: fabZ.
24. trans-Tetradec-2-enoyl-[acp] <=> Tetradecanoyl-[acp]. Tetradecanoyl-[acp] + NAD+ <=> trans-Tetradec-2-enoyl-[acp] + NADH + H+ (R04966, EC 1.3.1.9). Catalysed by enoyl-[acyl-carrier protein] reductase I: fabI. Alternatively: Tetradecanoyl-[acp] + NADP+ <=> trans-Tetradec-2-enoyl-[acp] + NADPH + H+ (R04967, EC 1.3.1.10). Catalysed by enoyl-[acyl-carrier protein] reductase I: fabI.
25. Tetradecanoyl-[acp] + Malonyl-[acyl-carrier protein] <=> 3-Oxohexadecanoyl-[acp]. Tetradecanoyl-[acp] + Malonyl-[acyl-carrier protein] <=> 3-Oxohexadecanoyl-[acp] + CO2 + Acyl-carrier protein (R04968, EC 2.3.1.179, 2.3.1.41). Catalysed by 3-oxoacyl-[acyl-carrier-protein] synthase I: fabB; 3-oxoacyl-[acyl-carrier-protein] synthase II: fabF.
26. 3-Oxohexadecanoyl-[acp] <=> (3R)-3-Hydroxypalmitoyl-[acyl-carrier protein]. Reaction R04543.
27. (3R)-3-Hydroxypalmitoyl-[acyl-carrier protein] <=> trans-Hexadec-2-enoyl-[acp]. (3R)-3-Hydroxypalmitoyl-[acyl-carrier protein] <=> trans-Hexadec-2-enoyl-[acp] + H2O (R04544, EC 4.2.1.59). Catalysed by 3-hydroxyacyl-[acyl-carrier protein] dehydratase / trans-2-decenoyl-[acyl-carrier protein] isomerase: fabA; 3-hydroxyacyl-[acyl-carrier-protein] dehydratase: fabZ.
28. trans-Hexadec-2-enoyl-[acp] <=> Hexadecanoyl-[acp]. Hexadecanoyl-[acp] + NAD+ <=> trans-Hexadec-2-enoyl-[acp] + NADH + H+ (R04969, EC 1.3.1.9). Catalysed by enoyl-[acyl-carrier protein] reductase I: fabI. Alternatively: Hexadecanoyl-[acp] + NADP+ <=> trans-Hexadec-2-enoyl-[acp] + NADPH + H+ (R04970, EC 1.3.1.10). Catalysed by enoyl-[acyl-carrier protein] reductase I: fabI.

Reaction sequence 2 (genes listed for only part of it):
1. Palmitoyl-CoA <=> trans-Hexadec-2-enoyl-CoA. Palmitoyl-CoA + FAD <=> trans-Hexadec-2-enoyl-CoA + FADH2 (R01279, EC 1.3.99.-). Catalysed by acyl-CoA dehydrogenase: fadE (LW347_16685).
2. trans-Hexadec-2-enoyl-CoA <=> (S)-3-Hydroxyhexadecanoyl-CoA. (S)-3-Hydroxyhexadecanoyl-CoA <=> trans-Hexadec-2-enoyl-CoA + H2O (R04738, EC 4.2.1.17). Catalysed by 3-hydroxyacyl-CoA dehydrogenase / enoyl-CoA hydratase / 3-hydroxybutyryl-CoA epimerase: fadJ (LW347_14430); 3-hydroxyacyl-CoA dehydrogenase / enoyl-CoA hydratase / 3-hydroxybutyryl-CoA epimerase / enoyl-CoA isomerase: fadB (LW347_01220).
3. (S)-3-Hydroxyhexadecanoyl-CoA <=> 3-Oxopalmitoyl-CoA. (S)-3-Hydroxyhexadecanoyl-CoA + NAD+ <=> 3-Oxopalmitoyl-CoA + NADH + H+ (R04737, EC 1.1.1.35). Catalysed by 3-hydroxyacyl-CoA dehydrogenase / enoyl-CoA hydratase / 3-hydroxybutyryl-CoA epimerase: fadJ; 3-hydroxyacyl-CoA dehydrogenase / enoyl-CoA hydratase / 3-hydroxybutyryl-CoA epimerase / enoyl-CoA isomerase: fadB.
4. 3-Oxopalmitoyl-CoA <=> Tetradecanoyl-CoA + Acetyl-CoA. Tetradecanoyl-CoA + Acetyl-CoA <=> CoA + 3-Oxopalmitoyl-CoA (R03991, EC 2.3.1.16). Catalysed by acetyl-CoA acyltransferase: fadA (LW347_01215), fadI (LW347_14435).
5. Tetradecanoyl-CoA <=> trans-Tetradec-2-enoyl-CoA. Tetradecanoyl-CoA + FAD <=> trans-Tetradec-2-enoyl-CoA + FADH2 (R03990, EC 1.3.99.-). Catalysed by acyl-CoA dehydrogenase: fadE.
6. trans-Tetradec-2-enoyl-CoA <=> (S)-3-Hydroxytetradecanoyl-CoA. (S)-3-Hydroxytetradecanoyl-CoA <=> trans-Tetradec-2-enoyl-CoA + H2O (R04740, EC 4.2.1.17). Catalysed by 3-hydroxyacyl-CoA dehydrogenase / enoyl-CoA hydratase / 3-hydroxybutyryl-CoA epimerase: fadJ; 3-hydroxyacyl-CoA dehydrogenase / enoyl-CoA hydratase / 3-hydroxybutyryl-CoA epimerase / enoyl-CoA isomerase: fadB.
7. (S)-3-Hydroxytetradecanoyl-CoA <=> 3-Oxotetradecanoyl-CoA. (S)-3-Hydroxytetradecanoyl-CoA + NAD+ <=> 3-Oxotetradecanoyl-CoA + NADH (R04739, EC 1.1.1.35). Catalysed by 3-hydroxyacyl-CoA dehydrogenase / enoyl-CoA hydratase / 3-hydroxybutyryl-CoA epimerase: fadJ; 3-hydroxyacyl-CoA dehydrogenase / enoyl-CoA hydratase / 3-hydroxybutyryl-CoA epimerase / enoyl-CoA isomerase: fadB.
8. 3-Oxotetradecanoyl-CoA <=> Lauroyl-CoA + Acetyl-CoA. Lauroyl-CoA + Acetyl-CoA <=> CoA + 3-Oxotetradecanoyl-CoA (R03858, EC 2.3.1.16). Catalysed by acetyl-CoA acyltransferase: fadA, fadI.
9. Lauroyl-CoA <=> 2-trans-Dodecenoyl-CoA. Lauroyl-CoA + FAD <=> 2-trans-Dodecenoyl-CoA + FADH2 (R03857, EC 1.3.99.-). Catalysed by acyl-CoA dehydrogenase: fadE.
10. 2-trans-Dodecenoyl-CoA <=> (S)-3-Hydroxydodecanoyl-CoA. (S)-3-Hydroxydodecanoyl-CoA <=> 2-trans-Dodecenoyl-CoA + H2O (R04170, EC 4.2.1.17). Catalysed by 3-hydroxyacyl-CoA dehydrogenase / enoyl-CoA hydratase / 3-hydroxybutyryl-CoA epimerase: fadJ; 3-hydroxyacyl-CoA dehydrogenase / enoyl-CoA hydratase / 3-hydroxybutyryl-CoA epimerase / enoyl-CoA isomerase: fadB.
11. (S)-3-Hydroxydodecanoyl-CoA <=> 3-Oxododecanoyl-CoA. (S)-3-Hydroxydodecanoyl-CoA + NAD+ <=> 3-Oxododecanoyl-CoA + NADH + H+ (R04741, EC 1.1.1.35). Catalysed by 3-hydroxyacyl-CoA dehydrogenase / enoyl-CoA hydratase / 3-hydroxybutyryl-CoA epimerase: fadJ; 3-hydroxyacyl-CoA dehydrogenase / enoyl-CoA hydratase / 3-hydroxybutyryl-CoA epimerase / enoyl-CoA isomerase: fadB.
12. 3-Oxododecanoyl-CoA <=> Decanoyl-CoA + Acetyl-CoA. Decanoyl-CoA + Acetyl-CoA <=> CoA + 3-Oxododecanoyl-CoA (R04742, EC 2.3.1.16). Catalysed by acetyl-CoA acyltransferase: fadA, fadI.
13. Decanoyl-CoA <=> trans-Dec-2-enoyl-CoA. Decanoyl-CoA + FAD <=> trans-Dec-2-enoyl-CoA + FADH2 (R04754, EC 1.3.99.-). Catalysed by acyl-CoA dehydrogenase: fadE.
14. trans-Dec-2-enoyl-CoA <=> (S)-Hydroxydecanoyl-CoA. (S)-Hydroxydecanoyl-CoA <=> trans-Dec-2-enoyl-CoA + H2O (R04744, EC 4.2.1.17). Catalysed by 3-hydroxyacyl-CoA dehydrogenase / enoyl-CoA hydratase / 3-hydroxybutyryl-CoA epimerase: fadJ; 3-hydroxyacyl-CoA dehydrogenase / enoyl-CoA hydratase / 3-hydroxybutyryl-CoA epimerase / enoyl-CoA isomerase: fadB.
15. (S)-Hydroxydecanoyl-CoA <=> 3-Oxodecanoyl-CoA. Reaction R04743.
16. 3-Oxodecanoyl-CoA <=> Octanoyl-CoA + Acetyl-CoA. Octanoyl-CoA + Acetyl-CoA <=> CoA + 3-Oxodecanoyl-CoA (R03778, EC 2.3.1.16). Catalysed by acetyl-CoA acyltransferase: fadA, fadI.
17. Octanoyl-CoA <=> trans-Oct-2-enoyl-CoA. Octanoyl-CoA + FAD <=> trans-Oct-2-enoyl-CoA + FADH2 (R03777, EC 1.3.99.-). Catalysed by acyl-CoA dehydrogenase: fadE.
18. trans-Oct-2-enoyl-CoA <=> (S)-3-Hydroxyoctanoyl-CoA. (S)-3-Hydroxyoctanoyl-CoA <=> trans-Oct-2-enoyl-CoA + H2O (R04746, EC 4.2.1.17). Catalysed by 3-hydroxyacyl-CoA dehydrogenase / enoyl-CoA hydratase / 3-hydroxybutyryl-CoA epimerase: fadJ; 3-hydroxyacyl-CoA dehydrogenase / enoyl-CoA hydratase / 3-hydroxybutyryl-CoA epimerase / enoyl-CoA isomerase: fadB.
19. (S)-3-Hydroxyoctanoyl-CoA <=> 3-Oxooctanoyl-CoA. (S)-3-Hydroxyoctanoyl-CoA + NAD+ <=> 3-Oxooctanoyl-CoA + NADH + H+ (R04745, EC 1.1.1.35). Catalysed by 3-hydroxyacyl-CoA dehydrogenase / enoyl-CoA hydratase / 3-hydroxybutyryl-CoA epimerase: fadJ; 3-hydroxyacyl-CoA dehydrogenase / enoyl-CoA hydratase / 3-hydroxybutyryl-CoA epimerase / enoyl-CoA isomerase: fadB.
20. 3-Oxooctanoyl-CoA <=> Hexanoyl-CoA + Acetyl-CoA. Hexanoyl-CoA + Acetyl-CoA <=> CoA + 3-Oxooctanoyl-CoA (R04747, EC 2.3.1.16). Catalysed by acetyl-CoA acyltransferase: fadA, fadI.
21. Hexanoyl-CoA <=> trans-Hex-2-enoyl-CoA. Hexanoyl-CoA + FAD <=> trans-Hex-2-enoyl-CoA + FADH2 (R04751, EC 1.3.99.-). Catalysed by acyl-CoA dehydrogenase: fadE.
22. trans-Hex-2-enoyl-CoA <=> (S)-Hydroxyhexanoyl-CoA. (S)-Hydroxyhexanoyl-CoA <=> trans-Hex-2-enoyl-CoA + H2O (R04749, EC 4.2.1.17). Catalysed by 3-hydroxyacyl-CoA dehydrogenase / enoyl-CoA hydratase / 3-hydroxybutyryl-CoA epimerase: fadJ; 3-hydroxyacyl-CoA dehydrogenase / enoyl-CoA hydratase / 3-hydroxybutyryl-CoA epimerase / enoyl-CoA isomerase: fadB.
23. (S)-Hydroxyhexanoyl-CoA <=> 3-Oxohexanoyl-CoA. (S)-Hydroxyhexanoyl-CoA + NAD+ <=> 3-Oxohexanoyl-CoA + NADH + H+ (R04748, EC 1.1.1.35). Catalysed by 3-hydroxyacyl-CoA dehydrogenase / enoyl-CoA hydratase / 3-hydroxybutyryl-CoA epimerase: fadJ; 3-hydroxyacyl-CoA dehydrogenase / enoyl-CoA hydratase / 3-hydroxybutyryl-CoA epimerase / enoyl-CoA isomerase: fadB.
24. 3-Oxohexanoyl-CoA <=> Butanoyl-CoA + Acetyl-CoA. Acetyl-CoA + Butanoyl-CoA <=> CoA + 3-Oxohexanoyl-CoA (R01177, EC 2.3.1.16, 2.3.1.9). Catalysed by acetyl-CoA C-acetyltransferase: LW347_06405; acetyl-CoA acyltransferase: fadA, fadI.
25. Butanoyl-CoA <=> Crotonoyl-CoA. Butanoyl-CoA + FAD <=> FADH2 + Crotonoyl-CoA (R01175, EC 1.3.99.-). Catalysed by acyl-CoA dehydrogenase: fadE.
26. Crotonoyl-CoA <=> (S)-3-Hydroxybutanoyl-CoA. (S)-3-Hydroxybutanoyl-CoA <=> Crotonoyl-CoA + H2O (R03026, EC 4.2.1.17). Catalysed by 3-hydroxyacyl-CoA dehydrogenase / enoyl-CoA hydratase / 3-hydroxybutyryl-CoA epimerase: fadJ; 3-hydroxyacyl-CoA dehydrogenase / enoyl-CoA hydratase / 3-hydroxybutyryl-CoA epimerase / enoyl-CoA isomerase: fadB.
27. (S)-3-Hydroxybutanoyl-CoA <=> Acetoacetyl-CoA. (S)-3-Hydroxybutanoyl-CoA + NAD+ <=> Acetoacetyl-CoA + NADH + H+ (R01975, EC 1.1.1.35). Catalysed by 3-hydroxyacyl-CoA dehydrogenase / enoyl-CoA hydratase / 3-hydroxybutyryl-CoA epimerase: fadJ; 3-hydroxyacyl-CoA dehydrogenase / enoyl-CoA hydratase / 3-hydroxybutyryl-CoA epimerase / enoyl-CoA isomerase: fadB.
28. Acetoacetyl-CoA <=> Acetyl-CoA. 2 Acetyl-CoA <=> CoA + Acetoacetyl-CoA (R00238, EC 2.3.1.16, 2.3.1.9). Catalysed by acetyl-CoA C-acetyltransferase: LW347_06405; acetyl-CoA acyltransferase: fadA, fadI.

Reaction sequence 3 (genes listed for only part of it):
1. GTP <=> Formamidopyrimidine nucleoside triphosphate. GTP + H2O <=> Formamidopyrimidine nucleoside triphosphate (R00428, EC 3.5.4.16). Catalysed by GTP cyclohydrolase IA: folE (LW347_08725).
2. Formamidopyrimidine nucleoside triphosphate <=> 2,5-Diaminopyrimidine nucleoside triphosphate. Formamidopyrimidine nucleoside triphosphate + H2O <=> 2,5-Diaminopyrimidine nucleoside triphosphate + Formate (R05046, EC 3.5.4.16). Catalysed by GTP cyclohydrolase IA: folE.
3. 2,5-Diaminopyrimidine nucleoside triphosphate <=> 2,5-Diamino-6-(5'-triphosphoryl-3',4'-trihydroxy-2'-oxopentyl)-amino-4-oxopyrimidine (R05048, EC 3.5.4.16). Catalysed by GTP cyclohydrolase IA: folE.
4. 2,5-Diamino-6-(5'-triphosphoryl-3',4'-trihydroxy-2'-oxopentyl)-amino-4-oxopyrimidine <=> 7,8-Dihydroneopterin 3'-triphosphate. 7,8-Dihydroneopterin 3'-triphosphate + H2O <=> 2,5-Diamino-6-(5'-triphosphoryl-3',4'-trihydroxy-2'-oxopentyl)-amino-4-oxopyrimidine (R04639, EC 3.5.4.16). Catalysed by GTP cyclohydrolase IA: folE.
5. 7,8-Dihydroneopterin 3'-triphosphate <=> Dihydroneopterin phosphate. 7,8-Dihydroneopterin 3'-triphosphate + H2O <=> Dihydroneopterin phosphate + Diphosphate (R04638, EC 3.6.1.67). Catalysed by dihydroneopterin triphosphate diphosphatase: nudB (LW347_09525).
6. Dihydroneopterin phosphate <=> 7,8-Dihydroneopterin. Reaction R04621.
* Alternative to steps 5-6: 7,8-Dihydroneopterin 3'-triphosphate <=> 7,8-Dihydroneopterin. 7,8-Dihydroneopterin 3'-triphosphate + 3 H2O <=> 7,8-Dihydroneopterin + 3 Orthophosphate (R04620, EC 3.1.3.1). Catalysed by alkaline phosphatase: LW347_19945.
7. 7,8-Dihydroneopterin <=> 6-(Hydroxymethyl)-7,8-dihydropterin. 7,8-Dihydroneopterin <=> Glycolaldehyde + 6-(Hydroxymethyl)-7,8-dihydropterin (R03504, EC 4.1.2.25). Catalysed by 7,8-dihydroneopterin aldolase/epimerase/oxygenase: folB (LW347_17295).
8. 6-(Hydroxymethyl)-7,8-dihydropterin <=> 6-Hydroxymethyl-7,8-dihydropterin diphosphate. ATP + 6-(Hydroxymethyl)-7,8-dihydropterin <=> AMP + 6-Hydroxymethyl-7,8-dihydropterin diphosphate (R03503, EC 2.7.6.3). Catalysed by 2-amino-4-hydroxy-6-hydroxymethyldihydropteridine diphosphokinase: folK (LW347_15870).
9. From the product of step 7: 6-(Hydroxymethyl)-7,8-dihydropterin <=> Dihydropteroate. 6-(Hydroxymethyl)-7,8-dihydropterin + 4-Aminobenzoate <=> Dihydropteroate + H2O (R03066, EC 2.5.1.15). Catalysed by dihydropteroate synthase: folP (LW347_03290).
10. From the product of step 8: 6-Hydroxymethyl-7,8-dihydropterin diphosphate <=> Dihydropteroate. 6-Hydroxymethyl-7,8-dihydropterin diphosphate + 4-Aminobenzoate <=> Diphosphate + Dihydropteroate (R03067, EC 2.5.1.15). Catalysed by dihydropteroate synthase: folP.
11. Dihydropteroate <=> Dihydrofolate. ATP + Dihydropteroate + L-Glutamate <=> ADP + Orthophosphate + Dihydrofolate (R02237, EC 6.3.2.12, 6.3.2.17). Catalysed by dihydrofolate synthase / folylpolyglutamate synthase: folC (LW347_14315).
12. Dihydrofolate <=> Tetrahydrofolate. Tetrahydrofolate + NAD+ <=> Dihydrofolate + NADH + H+ (R00936, EC 1.5.1.3). Catalysed by dihydrofolate reductase: folA (LW347_18470); dihydromonapterin reductase / dihydrofolate reductase: folM (LW347_11565). Alternatively: Tetrahydrofolate + NADP+ <=> Dihydrofolate + NADPH + H+ (R00939, EC 1.5.1.3). Catalysed by dihydrofolate reductase: folA; dihydromonapterin reductase / dihydrofolate reductase: folM.

Reaction sequence 4:
1. Acetyl-CoA + Oxaloacetate <=> Citrate. Citrate + CoA <=> Acetyl-CoA + H2O + Oxaloacetate (R00351, EC 2.3.3.1). Catalysed by citrate synthase: LW347_06785, LW347_19890.
2. Citrate <=> Isocitrate. Citrate <=> cis-Aconitate + H2O (R01325, EC 4.2.1.3). Catalysed by aconitate hydratase: acnA (LW347_11995); aconitate hydratase 2 / 2-methylisocitrate dehydratase: acnB (LW347_18065). Then: Isocitrate <=> cis-Aconitate + H2O (R01900, EC 4.2.1.3). Catalysed by aconitate hydratase: acnA; aconitate hydratase 2 / 2-methylisocitrate dehydratase: acnB. Alternatively: Citrate <=> Isocitrate (R01324, EC 4.2.1.3). Catalysed by aconitate hydratase: acnA; aconitate hydratase 2 / 2-methylisocitrate dehydratase: acnB.
3. Isocitrate <=> 2-Oxoglutarate. Isocitrate + NADP+ <=> Oxalosuccinate + NADPH + H+ (R01899, EC 1.1.1.42). Catalysed by isocitrate dehydrogenase: icd (LW347_09795). Then: Oxalosuccinate <=> 2-Oxoglutarate + CO2 (R00268, EC 1.1.1.42). Catalysed by isocitrate dehydrogenase: icd. Alternatively: Isocitrate + NADP+ <=> 2-Oxoglutarate + CO2 + NADPH + H+ (R00267, EC 1.1.1.42). Catalysed by isocitrate dehydrogenase: icd.
4. 2-Oxoglutarate + Enzyme N6-(lipoyl)lysine => [Dihydrolipoyllysine-residue succinyltransferase] S-succinyldihydrolipoyllysine. 2-Oxoglutarate + Thiamin diphosphate <=> 3-Carboxy-1-hydroxypropyl-ThPP + CO2 (R00621, EC 1.2.4.2). Catalysed by 2-oxoglutarate dehydrogenase E1 component: sucA (LW347_06810). Then: 3-Carboxy-1-hydroxypropyl-ThPP + Enzyme N6-(lipoyl)lysine <=> [Dihydrolipoyllysine-residue succinyltransferase] S-succinyldihydrolipoyllysine + Thiamin diphosphate (R03316, EC 1.2.4.2). Catalysed by 2-oxoglutarate dehydrogenase E1 component: sucA. Alternatively: 2-Oxoglutarate + Enzyme N6-(lipoyl)lysine <=> [Dihydrolipoyllysine-residue succinyltransferase] S-succinyldihydrolipoyllysine + CO2 (R01700, EC 1.2.4.2). Catalysed by 2-oxoglutarate dehydrogenase E1 component: sucA.
5. [Dihydrolipoyllysine-residue succinyltransferase] S-succinyldihydrolipoyllysine => Succinyl-CoA + Enzyme N6-(dihydrolipoyl)lysine. Succinyl-CoA + Enzyme N6-(dihydrolipoyl)lysine <=> CoA + [Dihydrolipoyllysine-residue succinyltransferase] S-succinyldihydrolipoyllysine (R02570, EC 2.3.1.61). Catalysed by 2-oxoglutarate dehydrogenase E2 component (dihydrolipoamide succinyltransferase): odhB (LW347_06815).
6. Enzyme N6-(dihydrolipoyl)lysine <=> Enzyme N6-(lipoyl)lysine. Enzyme N6-(dihydrolipoyl)lysine + NAD+ <=> Enzyme N6-(lipoyl)lysine + NADH + H+ (R07618, EC 1.8.1.4). Catalysed by dihydrolipoyl dehydrogenase: lpdA (LW347_18110).
7. Succinyl-CoA <=> Succinate. ATP + Succinate + CoA <=> ADP + Orthophosphate + Succinyl-CoA (R00405, EC 6.2.1.5). Catalysed by succinyl-CoA synthetase alpha subunit: sucD (LW347_06825); succinyl-CoA synthetase beta subunit: sucC (LW347_06820).
8. Succinate <=> Fumarate. Quinone + Succinate <=> Hydroquinone + Fumarate (R02164, EC 1.3.5.1). Catalysed by succinate dehydrogenase flavoprotein subunit: sdhA (LW347_06800); succinate dehydrogenase cytochrome b subunit: sdhC (LW347_06790); succinate dehydrogenase membrane anchor subunit: sdhD (LW347_06795); succinate dehydrogenase flavoprotein subunit: frdA (LW347_19085); succinate dehydrogenase iron-sulfur subunit: LW347_19090; succinate dehydrogenase subunit C: frdC (LW347_19095); succinate dehydrogenase subunit D: frdD (LW347_19100).
9. Fumarate <=> (S)-Malate. (S)-Malate <=> Fumarate + H2O (R01082, EC 4.2.1.2). Catalysed by fumarate hydratase, class I: LW347_04290; fumarate hydratase, class II: fumC (LW347_10655).
10. (S)-Malate <=> Oxaloacetate. (S)-Malate + NAD+ <=> Oxaloacetate + NADH + H+ (R00342, EC 1.1.1.37). Catalysed by malate dehydrogenase: mdh (LW347_03220). Alternatively: (S)-Malate + Quinone <=> Oxaloacetate + Hydroquinone (R00361, EC 1.1.5.4). Catalysed by malate dehydrogenase (quinone): mqo (LW347_14450).

Reaction sequence 5:
1. beta-D-Glucose 6-phosphate <=> D-Glucono-1,5-lactone 6-phosphate. beta-D-Glucose 6-phosphate + NADP+ <=> D-Glucono-1,5-lactone 6-phosphate + NADPH + H+ (R02736, EC 1.1.1.363, 1.1.1.49). Catalysed by glucose-6-phosphate 1-dehydrogenase: zwf (LW347_09605). Alternatively: beta-D-Glucose 6-phosphate + NAD+ <=> D-Glucono-1,5-lactone 6-phosphate + NADH + H+ (R10907, EC 1.1.1.363). Catalysed by glucose-6-phosphate 1-dehydrogenase: zwf.
2. D-Glucono-1,5-lactone 6-phosphate <=> 6-Phospho-D-gluconate. D-Glucono-1,5-lactone 6-phosphate + H2O <=> 6-Phospho-D-gluconate (R02035, EC 3.1.1.31). Catalysed by 6-phosphogluconolactonase: pgl (LW347_07050), LW347_16810.
3. 6-Phospho-D-gluconate <=> D-Ribulose 5-phosphate. 6-Phospho-D-gluconate + NADP+ <=> D-Ribulose 5-phosphate + CO2 + NADPH + H+ (R01528, EC 1.1.1.44). Catalysed by 6-phosphogluconate dehydrogenase: gndA (LW347_07215). Alternatively: 6-Phospho-D-gluconate + NAD+ <=> D-Ribulose 5-phosphate + CO2 + NADH + H+ (R10221, EC 1.1.1.343). Catalysed by 6-phosphogluconate dehydrogenase: gndA.
4. D-Ribulose 5-phosphate <=> D-Xylulose 5-phosphate (R01529, EC 5.1.3.1). Catalysed by ribulose-phosphate 3-epimerase: rpe (LW347_19745).
5. From the product of step 3: D-Ribulose 5-phosphate <=> D-Ribose 5-phosphate. D-Ribose 5-phosphate <=> D-Ribulose 5-phosphate (R01056, EC 5.3.1.6). Catalysed by ribose 5-phosphate isomerase A: rpiA (LW347_18675); ribose 5-phosphate isomerase B: LW347_04085.
6. D-Ribose 5-phosphate + D-Xylulose 5-phosphate <=> Sedoheptulose 7-phosphate + D-Glyceraldehyde 3-phosphate. Sedoheptulose 7-phosphate + D-Glyceraldehyde 3-phosphate <=> D-Ribose 5-phosphate + D-Xylulose 5-phosphate (R01641, EC 2.2.1.1). Catalysed by transketolase: LW347_13090.
7. Sedoheptulose 7-phosphate + D-Glyceraldehyde 3-phosphate <=> D-Erythrose 4-phosphate + D-Fructose 6-phosphate (R08575, EC 2.2.1.2). Catalysed by transaldolase: tal (LW347_04080), tal (LW347_18585).
8. D-Erythrose 4-phosphate + D-Xylulose 5-phosphate <=> D-Fructose 6-phosphate + D-Glyceraldehyde 3-phosphate. D-Fructose 6-phosphate + D-Glyceraldehyde 3-phosphate <=> D-Erythrose 4-phosphate + D-Xylulose 5-phosphate (R01067, EC 2.2.1.1). Catalysed by transketolase: LW347_13090.
9. D-Fructose 6-phosphate <=> alpha-D-Glucose 6-phosphate. alpha-D-Glucose 6-phosphate <=> D-Fructose 6-phosphate (R13199, EC 5.3.1.9). Catalysed by glucose-6-phosphate isomerase: pgi (LW347_19135).
10. alpha-D-Glucose 6-phosphate <=> beta-D-Glucose 6-phosphate (R02739, EC 5.1.3.15, 5.3.1.9). Catalysed by glucose-6-phosphate 1-epimerase: LW347_10270; glucose-6-phosphate isomerase: pgi.

Reaction sequence 6:
1. Pyruvate <=> (S)-2-Acetolactate. (S)-2-Acetolactate + CO2 <=> 2 Pyruvate (R00226, EC 2.2.1.6). Catalysed by acetolactate synthase I/II/III large subunit: ilvG (LW347_01070), alsS (LW347_03490), ilvI (LW347_18310), ilvB (LW347_18395); acetolactate synthase I/III small subunit: ilvN (LW347_18305), ilvN (LW347_18400); acetolactate synthase II small subunit: ilvM (LW347_01075).
2. (S)-2-Acetolactate <=> 3-Hydroxy-3-methyl-2-oxobutanoic acid (R05071, EC 1.1.1.86). Catalysed by ketol-acid reductoisomerase: ilvC (LW347_20540).
3. 3-Hydroxy-3-methyl-2-oxobutanoic acid => (R)-2,3-Dihydroxy-3-methylbutanoate. (R)-2,3-Dihydroxy-3-methylbutanoate + NADP+ <=> 3-Hydroxy-3-methyl-2-oxobutanoic acid + NADPH + H+ (R04440, EC 1.1.1.86). Catalysed by ketol-acid reductoisomerase: ilvC.
* Alternative to steps 2-3: (S)-2-Acetolactate => (R)-2,3-Dihydroxy-3-methylbutanoate. (R)-2,3-Dihydroxy-3-methylbutanoate + NADP+ <=> (S)-2-Acetolactate + NADPH + H+ (R04439, EC 1.1.1.86). Catalysed by ketol-acid reductoisomerase: ilvC.
4. (R)-2,3-Dihydroxy-3-methylbutanoate <=> 3-Methyl-2-oxobutanoic acid. (R)-2,3-Dihydroxy-3-methylbutanoate <=> 3-Methyl-2-oxobutanoic acid + H2O (R04441, EC 4.2.1.9). Catalysed by dihydroxy-acid dehydratase: ilvD (LW347_01085).
5. 3-Methyl-2-oxobutanoic acid <=> L-Valine. L-Valine + 2-Oxoglutarate <=> 3-Methyl-2-oxobutanoic acid + L-Glutamate (R01214, EC 2.6.1.42). Catalysed by branched-chain amino acid aminotransferase: LW347_01080, LW347_13875.
6. New starting compound: 2-Oxobutanoate <=> (S)-2-Aceto-2-hydroxybutanoate. Pyruvate + 2-Oxobutanoate <=> (S)-2-Aceto-2-hydroxybutanoate + CO2 (R08648, EC 2.2.1.6). Catalysed by acetolactate synthase I/II/III large subunit: ilvG, alsS, ilvI, ilvB; acetolactate synthase I/III small subunit: ilvN; acetolactate synthase II small subunit: ilvM.
7. (S)-2-Aceto-2-hydroxybutanoate <=> (R)-3-Hydroxy-3-methyl-2-oxopentanoate (R05069, EC 1.1.1.86). Catalysed by ketol-acid reductoisomerase: ilvC.

The pathway described above: Metabolic pathways - Pectobacterium polonicum
KEGG pathway ppoo01100
Class: Pathway map
